One subsystem of Model Exported from COBRA Toolbox (Ampholyt/ppa-yli-comparison), a genome-scale metabolic model of Yarrowia lipolytica CLIB122: 36 reactions and 34 genes.

reaction | equation | compartment | EC | gene rule | PMID
O-Succinyl-L-homoserine succinate-lyase (deaminating; 2-oxobutanoate-forming) | H2O + O-Succinyl-L-homoserine <=> H+ + NH3 + Succinate + 2-Oxobutanoate | cytoplasm | 2.5.1.48 | YALI0C22088g or YALI0D17402g | -
Acetyl-CoA:L-homoserine O-acetyltransferase | Acetyl-CoA + L-Homoserine => CoA + O-Acetyl-L-homoserine | cytoplasm | 2.3.1.31 | YALI0C24233g or YALI0E00836g | -
O-acetyl-L-homoserine:hydrogen sulfide S-(3-amino-3-carboxypropyl)transferase; O-acetyl-L-homoserine acetate-lyase (adding hydrogen sulfide) | Hydrogen sulfide + O-Acetyl-L-homoserine => H+ + Acetate + L-Homocysteine | cytoplasm | 2.5.1.49 | YALI0D25168g | -
S-Adenosyl-L-methionine:L-homocysteine S-methyltransferase | S-Adenosyl-L-methionine + L-Homocysteine => H+ + L-Methionine + S-Adenosyl-L-homocysteine | cytoplasm | 2.1.1.10 | YALI0F25641g | -
S-Adenosyl-L-homocysteine hydrolase | H2O + S-Adenosyl-L-homocysteine => L-Homocysteine + Adenosine | cytoplasm | 3.3.1.1 | YALI0F11759g | -
5-Methyltetrahydropteroyltri-L-glutamate:L-homocysteine S-methyltransferase | L-Homocysteine + 5-Methyltetrahydropteroyltri-L-glutamate => L-Methionine + Tetrahydropteroyltri-L-glutamate | cytoplasm | 2.1.1.14 | YALI0E12683g | -
ATP:L-methionine S-adenosyltransferase | H2O + ATP + L-Methionine => Orthophosphate + Diphosphate + S-Adenosyl-L-methionine | cytoplasm | 2.5.1.6 | YALI0B14509g | -
S-adenosyl-L-methionine carboxy-lyase [(5-deoxy-5-adenosyl)(3-aminopropyl)methylsulfonium-forming] | H+ + S-Adenosyl-L-methionine => CO2 + S-Adenosylmethioninamine | cytoplasm | 4.1.1.50 | YALI0E20361g | -
S-adenosylmethioninamine:putrescine 3-aminopropyltransferase | Putrescine + S-Adenosylmethioninamine => H+ + Spermidine + 5-Methylthioadenosine | cytoplasm | 2.5.1.16 | YALI0E33143g | -
S-methyl-5'-thioadenosine:phosphate S-methyl-5-thio-alpha-D-ribosyl-transferase | Orthophosphate + 5-Methylthioadenosine => Adenine + S-Methyl-5-thio-D-ribose 1-phosphate | cytoplasm | 2.4.2.28 | YALI0B13420g | -
5-Methylthio-5-deoxy-D-ribose-1-phosphate ketol-isomerase | S-Methyl-5-thio-D-ribose 1-phosphate => S-Methyl-5-thio-D-ribulose 1-phosphate | cytoplasm | 5.3.1.23 | YALI0A16698g | -
S-Methyl-5-thio-D-ribulose-1-phosphate hydro-lyase | S-Methyl-5-thio-D-ribulose 1-phosphate => H2O + 2,3-Diketo-5-methylthiopentyl-1-phosphate | cytoplasm | 4.2.1.109 | YALI0C20427g | -
5-(methylthio)-2,3-dioxopentyl-phosphate phosphohydrolase (isomerizing) | H2O + 2,3-Diketo-5-methylthiopentyl-1-phosphate => Orthophosphate + 1,2-Dihydroxy-5-(methylthio)pent-1-en-3-one | cytoplasm | 3.1.3.77 | YALI0D16797g | -
1,2-dihydroxy-5-(methylthio)pent-1-en-3-one:oxygen oxidoreductase (formate-forming) | Oxygen + 1,2-Dihydroxy-5-(methylthio)pent-1-en-3-one => 2 H+ + Formate + 4-Methylthio-2-oxobutanoic acid | cytoplasm | 1.13.11.54 | YALI0A14498g | -
NO NAME | L-Glutamate + 4-Methylthio-2-oxobutanoic acid => 2-Oxoglutarate + L-Methionine | cytoplasm | 2.6.1.5, 2.6.1.57 | YALI0E20977g | -
L-Cysteine:2-oxoglutarate aminotransferase | 2-Oxoglutarate + L-Cysteine <=> L-Glutamate + Mercaptopyruvate | cytoplasm | 2.6.1.1 | YALI0B02178g or YALI0F29337g | -
L-Cysteate:2-oxoglutarate aminotransferase | 2-Oxoglutarate + L-Cysteate <=> L-Glutamate + 3-Sulfinylpyruvate | cytoplasm | 4.3.1.17 | YALI0E10307g | -
NO NAME | H2O + 3-Sulfinylpyruvate => H+ + Pyruvate + Sulfite | cytoplasm | - | - | -
L-Cysteine hydrogen-sulfide-lyase (deaminating; pyruvate-forming) | H2O + L-Cysteine <=> NH3 + Pyruvate + Hydrogen sulfide | cytoplasm | 4.4.1.8, 4.4.1.1 | YALI0D00605g or YALI0F05874g | -
L-Cysteine hydrogen-sulfide-lyase (deaminating; pyruvate-forming) | H2O + L-Cysteine <=> NH3 + Pyruvate + Hydrogen sulfide | cytoplasm | 1.2.1.5, 1.2.1.3 | YALI0B01298g or YALI0C03025g or YALI0E00264g or YALI0F23793g | -
O3-acetyl-L-serine:hydrogen-sulfide 2-amino-2-carboxyethyltransferase; O3-acetyl-L-serine acetate-lyase (adding hydrogen sulfide) | Hydrogen sulfide + O-Acetyl-L-serine => H+ + Acetate + L-Cysteine | cytoplasm | 2.5.1.47 | YALI0E08536g or YALI0F14047g | -
L-Cysteine:oxygen oxidoreductase | Oxygen + L-Cysteine => 2 H+ + 3-Sulfino-L-alanine | cytoplasm | 1.13.11.20 | YALI0F11627g | -
3-sulfino-L-alanine:2-oxoglutarate aminotransferase | 2-Oxoglutarate + H+ + 3-Sulfino-L-alanine => L-Glutamate + 3-Sulfinylpyruvate | cytoplasm | 2.6.1.1 | YALI0B02178g or YALI0F29337g | -
O-Acetyl-L-homoserine succinate-lyase (adding cysteine) | L-Cysteine + O-Acetyl-L-homoserine => H+ + Acetate + L-Cystathionine | cytoplasm | 2.5.1.48 | YALI0C22088g or YALI0D17402g | -
L-cystathionine L-homocysteine-lyase (deaminating; pyruvate-forming) | H2O + L-Cystathionine => NH3 + Pyruvate + L-Homocysteine | cytoplasm | 4.4.1.8 | YALI0D00605g | -
5-Methyltetrahydrofolate:L-homocysteine S-methyltransferase | L-Homocysteine + 5-Methyltetrahydrofolate => H+ + L-Methionine + Tetrahydrofolate | cytoplasm | - | - | -
O-Succinyl-L-homoserine succinate-lyase (adding cysteine) | L-Cysteine + O-Succinyl-L-homoserine => H+ + Succinate + L-Cystathionine | cytoplasm | 2.5.1.48 | YALI0C22088g or YALI0D17402g | -
O4-succinyl-L-homoserine:hydrogen sulfide S-(3-amino-3-carboxypropyl)transferase; O-succinyl-L-homoserine succinate-lyase (adding hydrogen sulfide) | Hydrogen sulfide + O-Succinyl-L-homoserine => H+ + L-Homocysteine + Succinate | cytoplasm | 2.5.1.48 | YALI0C22088g or YALI0D17402g | -
3-Mercaptopyruvate:cyanide sulfurtransferase | Mercaptopyruvate + Sulfite => Pyruvate + Thiosulfate | cytoplasm | 2.8.1.2 | YALI0F23551g | -
O-acetyl-L-homoserine acetate-lyase (L-homocysteine forming) | O-Acetyl-L-homoserine + Thiosulfate + Thioredoxin => H+ + Acetate + L-Homocysteine + Sulfite + Thioredoxin disulfide | cytoplasm | 2.5.1.48 | YALI0C22088g or YALI0D17402g | -
O3-acetyl-L-serine:thiosulfate 2-amino-2-carboxyethyltransferase (reducing, L-cysteine-forming); O3-acetyl-L-serine acetate-lyase (thiosulfate-reducing, L-cysteine-forming) | O-Acetyl-L-serine + Thiosulfate + Thioredoxin => H+ + Acetate + L-Cysteine + Sulfite + Thioredoxin disulfide | cytoplasm | 2.5.1.49, 2.5.1.47 | YALI0D25168g or YALI0E08536g or YALI0F14047g | -
1,2-dihydroxy-5-(methylthio)pent-1-en-3-one:oxygen oxidoreductase | Oxygen + 1,2-Dihydroxy-5-(methylthio)pent-1-en-3-one => Formate + 3-(Methylthio)propanoate + CO | cytoplasm | 1.1.1.37 | YALI0D16753g or YALI0E14190g | -
L-methionine:oxidized-thioredoxin S-oxidoreductase | Thioredoxin + L-Methionine S-oxide => H2O + L-Methionine + Thioredoxin disulfide | cytoplasm | 1.8.4.14 | YALI0F25201g | -
acetyl-CoA:L-serine O-acetyltransferase | Acetyl-CoA + L-Serine <=> CoA + O-Acetyl-L-serine | cytoplasm | - | - | -
L-Serine hydro-lyase | L-Serine => H2O + Dehydroalanine | cytoplasm | 1.2.1.16 | YALI0F26191g | -
(2R)-3-sulfolactate:NAD+ oxidoreductase | NAD+ + (2R)-3-sulfolactate => NADH + H+ + 3-Sulfinylpyruvate | cytoplasm | 2.6.1.1 | YALI0B02178g or YALI0F29337g | -

Subsystem: Cysteine and methionine metabolism